# Metabolic pathways - Thermococcus indicus (part 3 of 3)
KEGG pathway tic01100
Organism: Thermococcus indicus (Prokaryotes > Archaea > Methanobacteriota > Thermococcus)
The steps and any description are KEGG's general ones. This genome's genes are matched to them by orthology.

Further reactions
- ADP + Orthophosphate <=> ATP + H2O. ATP + H2O <=> ADP + Orthophosphate (R00086, EC 3.6.1.15). Catalysed by nucleoside-triphosphatase: FH039_09050.
- D-Ribose 5-phosphate + D-Glyceraldehyde 3-phosphate + L-Glutamine <=> Pyridoxal phosphate. D-Ribose 5-phosphate + D-Glyceraldehyde 3-phosphate + L-Glutamine <=> Pyridoxal phosphate + L-Glutamate + 3 H2O + Orthophosphate (R10089, EC 4.3.3.6). Catalysed by pyridoxal 5'-phosphate synthase pdxS subunit: pdxS (FH039_02050); pyridoxal 5'-phosphate synthase pdxT subunit: pdxT (FH039_02055).
- 3-Oxostearoyl-[acp] <=> (3R)-3-Hydroxyoctadecanoyl-[acyl-carrier protein]. 3-Oxostearoyl-[acp] + NADPH + H+ <=> (3R)-3-Hydroxyoctadecanoyl-[acyl-carrier protein] + NADP+ (R07763, EC 1.1.1.100). Catalysed by 3-oxoacyl-[acyl-carrier protein] reductase: FH039_07935.
- Octanoic acid <=> [Lipoyl-carrier protein E2]-N6-octanoyl-L-lysine. ATP + Octanoic acid + Lipoyl-carrier protein E2 <=> [Lipoyl-carrier protein E2]-N6-octanoyl-L-lysine + AMP + Diphosphate (R12429, EC 6.3.1.20). Catalysed by lipoate---protein ligase: FH039_00100, FH039_05750.
- 3-Oxopropanoate <=> beta-Alanine. beta-Alanine + 2-Oxoglutarate <=> 3-Oxopropanoate + L-Glutamate (R00908, EC 2.6.1.19). Catalysed by 4-aminobutyrate aminotransferase: FH039_00465, FH039_05610.
- L-Glutamate <=> L-Glutamine. L-Glutamine + H2O <=> L-Glutamate + Ammonia (R00256, EC 3.5.1.2). Catalysed by phosphoribosylformylglycinamidine synthase subunit PurQ / glutaminase: purQ.
- 2-Oxoglutarate <=> L-Glutamate. 2 L-Glutamate + NADP+ <=> L-Glutamine + 2-Oxoglutarate + NADPH + H+ (R00114, EC 1.4.1.13). Catalysed by glutamate synthase (NADPH) small chain: FH039_06075, gltA.
- 2-Oxoglutarate <=> L-Glutamate. L-Glutamate + NAD+ + H2O <=> 2-Oxoglutarate + Ammonia + NADH + H+ (R00243, EC 1.4.1.3). Catalysed by glutamate dehydrogenase (NAD(P)+): FH039_03470.
- (4R)-4-Hydroxy-2-oxoglutarate <=> L-erythro-4-Hydroxyglutamate. L-erythro-4-Hydroxyglutamate + 2-Oxoglutarate <=> (4R)-4-Hydroxy-2-oxoglutarate + L-Glutamate (R05052, EC 2.6.1.1). Catalysed by aspartate aminotransferase: FH039_10410.
- Glycine <=> L-2-Amino-3-oxobutanoic acid. Acetyl-CoA + Glycine <=> CoA + L-2-Amino-3-oxobutanoic acid (R00371, EC 2.3.1.29). Catalysed by glycine C-acetyltransferase: FH039_11385.
- L-Threonine <=> L-2-Amino-3-oxobutanoic acid. L-Threonine + NAD+ <=> L-2-Amino-3-oxobutanoic acid + NADH + H+ (R01465, EC 1.1.1.103). Catalysed by threonine 3-dehydrogenase: tdh (FH039_05025).
- Ammonia <=> Hydroxylamine. Ammonia + NAD+ + H2O <=> Hydroxylamine + NADH + H+ (R00143, EC 1.7.99.1). Catalysed by hydroxylamine reductase: hcp (FH039_05530).
- Ammonia <=> Carbamoyl phosphate. ATP + Ammonia + HCO3- <=> ADP + Carbamoyl phosphate + H2O (R00150, EC 2.7.2.2). Catalysed by carbamate kinase: arcC (FH039_11950).
- L-Aspartate <=> D-Aspartate (R00491, EC 5.1.1.13). Catalysed by aspartate racemase: FH039_07105, FH039_07215.
- Acetate <=> Acetyl-CoA. ATP + Acetate + CoA <=> ADP + Acetyl-CoA + Orthophosphate (R00229, EC 6.2.1.13). Catalysed by acetate---CoA ligase (ADP-forming) subunit alpha: FH039_00785, FH039_09300, FH039_09880, FH039_10830; acetate---CoA ligase (ADP-forming) subunit beta: FH039_04615, FH039_09305.
- alpha-D-Ribose 1,2-cyclic phosphate 5-phosphate <=> D-Ribose 1,5-bisphosphate. alpha-D-Ribose 1,2-cyclic phosphate 5-phosphate + H2O <=> D-Ribose 1,5-bisphosphate (R10205, EC 3.1.4.55). Catalysed by phosphoribosyl 1,2-cyclic phosphate phosphodiesterase: FH039_09720, FH039_10355.
- Acetyl phosphate <=> Acetate. Acetyl phosphate + H2O <=> Acetate + Orthophosphate (R00317, EC 3.6.1.7). Catalysed by acylphosphatase: FH039_11870.
- L-Cysteate <=> 3-Sulfopyruvate. L-Cysteate + 2-Oxoglutarate <=> 3-Sulfopyruvate + L-Glutamate (R02433, EC 2.6.1.1). Catalysed by aspartate aminotransferase: FH039_10410.
- 3-Sulfinylpyruvate <=> 3-Sulfino-L-alanine. 3-Sulfino-L-alanine + 2-Oxoglutarate <=> 3-Sulfinylpyruvate + L-Glutamate (R02619, EC 2.6.1.1). Catalysed by aspartate aminotransferase: FH039_10410.
- Mercaptopyruvate <=> L-Cysteine. L-Cysteine + 2-Oxoglutarate <=> Mercaptopyruvate + Glutamate (R00896, EC 2.6.1.1). Catalysed by aspartate aminotransferase: FH039_10410.
- Phosphoenolpyruvate <=> Pyruvate. Nucleoside triphosphate + Pyruvate <=> NDP + Phosphoenolpyruvate (R02320, EC 2.7.1.40). Catalysed by pyruvate kinase: pyk.
- Oxaloacetate <=> L-Aspartate. L-Aspartate + H2O + Oxygen <=> Oxaloacetate + Ammonia + Hydrogen peroxide (R00357, EC 1.4.3.16). Catalysed by L-aspartate oxidase: FH039_02020.
- Glyoxylate <=> Glycolate. Glycolate + NAD+ <=> Glyoxylate + NADH + H+ (R00717, EC 1.1.1.26). Catalysed by glyoxylate reductase: FH039_06205, FH039_09190.
- D-Glutamate <=> D-Glutamine. D-Glutamine + H2O <=> D-Glutamate + Ammonia (R01579, EC 3.5.1.2). Catalysed by phosphoribosylformylglycinamidine synthase subunit PurQ / glutaminase: purQ.
- 5'-Methylthioadenosine <=> 5'-S-Methyl-5'-thioinosine. 5'-Methylthioadenosine + H2O <=> 5'-S-Methyl-5'-thioinosine + Ammonia (R09660, EC 3.5.4.31). Catalysed by 5-methylthioadenosine/S-adenosylhomocysteine deaminase: FH039_00710, FH039_08250.
- GDP <=> GTP. GTP + Pyruvate <=> GDP + Phosphoenolpyruvate (R00430, EC 2.7.1.40). Catalysed by pyruvate kinase: pyk.
- GTP <=> 3',5'-Cyclic GMP. GTP <=> 3',5'-Cyclic GMP + Diphosphate (R00434, EC 4.6.1.1). Catalysed by adenylate cyclase, class 2: cyaB (FH039_07230).
- Xanthosine 5'-phosphate <=> Xanthosine. Xanthosine 5'-phosphate + H2O <=> Xanthosine + Orthophosphate (R02719, EC 3.1.3.5). Catalysed by 5'/3'-nucleotidase: surE.
- dGTP <=> dGMP. dGTP + H2O <=> dGMP + Diphosphate (R01855, EC 3.6.1.-). Catalysed by XTP/dITP diphosphohydrolase: FH039_00515.
- Deoxyguanosine <=> dGMP. dGMP + H2O <=> Deoxyguanosine + Orthophosphate (R01968, EC 3.1.3.5). Catalysed by 5'/3'-nucleotidase: surE.
- GTP <=> 7,8-Dihydroneopterin 2',3'-cyclic phosphate. GTP + H2O <=> 7,8-Dihydroneopterin 2',3'-cyclic phosphate + Formate + Diphosphate (R10348, EC 3.5.4.39). Catalysed by GTP cyclohydrolase IV: FH039_08850.
- Dihydroneopterin phosphate <=> 6-(Hydroxymethyl)-7,8-dihydropterin. Dihydroneopterin phosphate <=> 6-(Hydroxymethyl)-7,8-dihydropterin + Glycolaldehyde phosphate (R11718, EC 4.1.2.59). Catalysed by dihydroneopterin phosphate aldolase: FH039_06250.
- GTP <=> dGTP. GTP + Formate <=> dGTP + CO2 + H2O (R11633, EC 1.1.98.6). Catalysed by ribonucleoside-triphosphate reductase (formate): FH039_01950.
- Adenylyl sulfate <=> P1,P4-Bis(5'-adenosyl)tetraphosphate. Adenylyl sulfate + ATP <=> Sulfate + P1,P4-Bis(5'-adenosyl)tetraphosphate (R01618, EC 2.7.7.53). Catalysed by ATP adenylyltransferase: FH039_02595, FH039_05255.
- P1,P4-Bis(5'-adenosyl)tetraphosphate <=> ADP. ADP + ATP <=> Orthophosphate + P1,P4-Bis(5'-adenosyl)tetraphosphate (R00126, EC 2.7.7.53). Catalysed by ATP adenylyltransferase: FH039_02595, FH039_05255.
- ATP <=> 3',5'-Cyclic AMP. ATP <=> 3',5'-Cyclic AMP + Diphosphate (R00089, EC 4.6.1.1). Catalysed by adenylate cyclase, class 2: cyaB.
- dATP <=> dADP. dATP + Pyruvate <=> dADP + Phosphoenolpyruvate (R01138, EC 2.7.1.40). Catalysed by pyruvate kinase: pyk.
- dADP <=> dAMP. ATP + dAMP <=> ADP + dADP (R01547, EC 2.7.4.3). Catalysed by adenylate kinase: FH039_02980, FH039_03480, FH039_08470; adenylate kinase: FH039_06165.
- dAMP <=> Deoxyadenosine. dAMP + H2O <=> Deoxyadenosine + Orthophosphate (R02088, EC 3.1.3.5). Catalysed by 5'/3'-nucleotidase: surE.
- ATP <=> dATP. ATP + Formate <=> dATP + CO2 + H2O (R11634, EC 1.1.98.6). Catalysed by ribonucleoside-triphosphate reductase (formate): FH039_01950.
- Hydrogen sulfide <=> Sulfur. Hydrogen sulfide + NAD+ <=> Sulfur + NADH + H+ (R10419, EC 1.8.1.18). Catalysed by CoA-dependent NAD(P)H sulfur oxidoreductase: cdr (FH039_03805).
- Hydrogen sulfide <=> Sulfur. Hydrogen sulfide + NADP+ <=> Sulfur + NADPH + H+ (R10438, EC 1.8.1.18). Catalysed by CoA-dependent NAD(P)H sulfur oxidoreductase: cdr.
- Cob(I)yrinate a,c diamide <=> Adenosyl cobyrinate a,c diamide. Cob(I)yrinate a,c diamide + ATP <=> Adenosyl cobyrinate a,c diamide + Triphosphate (R05220, EC 2.5.1.17). Catalysed by cob(I)alamin adenosyltransferase: FH039_07450; cob(I)alamin adenosyltransferase: cobO.
- 3-Methyl-2-oxobutanoic acid <=> L-Valine. L-Valine + Pyruvate <=> 3-Methyl-2-oxobutanoic acid + L-Alanine (R01215, EC 2.6.1.66). Catalysed by alanine-synthesizing transaminase: FH039_04055.
- 2-Oxobutanoate <=> Propanoyl-CoA. 2 Oxidized ferredoxin + 2-Oxobutanoate + CoA <=> 2 Reduced ferredoxin + Propanoyl-CoA + CO2 + 2 H+ (R01199, EC 1.2.7.1). Catalysed by pyruvate ferredoxin oxidoreductase alpha subunit: porA; pyruvate ferredoxin oxidoreductase beta subunit: FH039_11805; pyruvate ferredoxin oxidoreductase delta subunit: FH039_11795; 2-oxoisovalerate/pyruvate ferredoxin oxidoreductase gamma subunit: FH039_11775.
- (S)-3-Methyl-2-oxopentanoic acid <=> (S)-2-Methylbutanoyl-CoA. (S)-3-Methyl-2-oxopentanoic acid + CoA + 2 Oxidized ferredoxin <=> (S)-2-Methylbutanoyl-CoA + CO2 + 2 Reduced ferredoxin + H+ (R08567, EC 1.2.7.7). Catalysed by 2-oxoisovalerate ferredoxin oxidoreductase alpha subunit: porA (FH039_11785); 2-oxoisovalerate ferredoxin oxidoreductase beta subunit: FH039_11790; 2-oxoisovalerate ferredoxin oxidoreductase delta subunit: FH039_11780; 2-oxoisovalerate/pyruvate ferredoxin oxidoreductase gamma subunit: FH039_11775.
- D-Fructose 1-phosphate <=> Glycerone phosphate. D-Fructose 1-phosphate <=> Glycerone phosphate + D-Glyceraldehyde (R02568, EC 4.1.2.13). Catalysed by fructose 1,6-bisphosphate aldolase/phosphatase: FH039_11965; fructose-bisphosphate aldolase, class I: FH039_06560.
- beta-D-Glucose <=> beta-D-Glucose 6-phosphate. beta-D-Glucose + ADP <=> beta-D-Glucose 6-phosphate + AMP (R09086, EC 2.7.1.147). Catalysed by ADP-dependent phosphofructokinase/glucokinase: FH039_03970, pfkC.
- CTP <=> CMP. CTP + H2O <=> CMP + Diphosphate (R00515, EC 3.6.1.-). Catalysed by nucleoside triphosphate pyrophosphatase: maf (FH039_09215).
- CMP <=> Cytidine. CMP + H2O <=> Cytidine + Orthophosphate (R00511, EC 3.1.3.5). Catalysed by 5'/3'-nucleotidase: surE.
- CMP <=> Cytidine. ATP + Cytidine <=> ADP + CMP (R00513, EC 2.7.1.213). Catalysed by cytidine kinase: FH039_00935.
- CDP <=> CMP. ATP + CMP <=> ADP + CDP (R00512, EC 2.7.4.25). Catalysed by CMP/dCMP kinase: FH039_02995.
- dCTP <=> dUTP. dCTP + H2O <=> dUTP + Ammonia (R02325, EC 3.5.4.13). Catalysed by dCTP deaminase: FH039_04265.
- dUDP <=> dUMP. ATP + dUMP <=> ADP + dUDP (R02098, EC 2.7.4.9). Catalysed by dTMP kinase: FH039_04320.
- dUMP <=> dCMP. dCMP + H2O <=> dUMP + Ammonia (R01663, EC 3.5.4.12). Catalysed by dCMP deaminase: FH039_11175.
- dUTP <=> UTP. UTP + Formate <=> dUTP + CO2 + H2O (R11635, EC 1.1.98.6). Catalysed by ribonucleoside-triphosphate reductase (formate): FH039_01950.
- CTP <=> dCTP. CTP + Formate <=> dCTP + CO2 + H2O (R11636, EC 1.1.98.6). Catalysed by ribonucleoside-triphosphate reductase (formate): FH039_01950.
- L-Serine <=> 5,10-Methylenetetrahydromethanopterin. L-Serine + 5,6,7,8-Tetrahydromethanopterin <=> 5,10-Methylenetetrahydromethanopterin + Glycine + H2O (R09099, EC 2.1.2.1). Catalysed by glycine hydroxymethyltransferase: FH039_07030.
- alpha-D-Ribose 1-phosphate <=> D-Ribose 5-phosphate (R01057, EC 5.4.2.2, 5.4.2.7). Catalysed by phosphomannomutase / phosphoglucomutase: glmM; phosphopentomutase: glmM (FH039_01540).
- UMP <=> UTP. UTP + H2O <=> UMP + Diphosphate (R00662, EC 3.6.1.-). Catalysed by nucleoside triphosphate pyrophosphatase: maf.
- UMP <=> Uridine. UMP + H2O <=> Uridine + Orthophosphate (R00963, EC 3.1.3.5). Catalysed by 5'/3'-nucleotidase: surE.
- UMP <=> Uracil. UMP + Diphosphate <=> Uracil + 5-Phospho-alpha-D-ribose 1-diphosphate (R00966, EC 2.4.2.9). Catalysed by uracil phosphoribosyltransferase: upp (FH039_03745).
- Riboflavin <=> FMN. CTP + Riboflavin <=> CDP + FMN (R08574, EC 2.7.1.161). Catalysed by riboflavin kinase, archaea type: FH039_06140.
- Thiamin diphosphate <=> Thiamin monophosphate. Thiamin diphosphate + H2O <=> Thiamin monophosphate + Orthophosphate (R00615, EC 3.6.1.15). Catalysed by nucleoside-triphosphatase: FH039_09050.
- Thiamin diphosphate <=> Thiamin triphosphate. Thiamin diphosphate + ADP <=> Thiamin triphosphate + AMP (R11319, EC 2.7.4.3). Catalysed by adenylate kinase: FH039_02980, FH039_03480, FH039_08470.
- Inositol 1-phosphate <=> myo-Inositol. Inositol 1-phosphate + H2O <=> myo-Inositol + Orthophosphate (R01185, EC 3.1.3.25). Catalysed by myo-inositol-1(or 4)-monophosphatase: FH039_07315.
- O-Succinyl-L-homoserine <=> 2-Oxobutanoate. O-Succinyl-L-homoserine + H2O <=> 2-Oxobutanoate + Succinate + Ammonia (R00999, EC 2.5.1.48). Catalysed by cystathionine gamma-synthase: FH039_03380.
- O-Succinyl-L-homoserine <=> L-Homocysteine. O-Succinyl-L-homoserine + Hydrogen sulfide <=> L-Homocysteine + Succinate (R01288, EC 2.5.1.48). Catalysed by cystathionine gamma-synthase: FH039_03380.
- Adenosyl cobyrinate hexaamide <=> Adenosyl cobinamide. Adenosyl cobyrinate hexaamide + (R)-1-Aminopropan-2-ol <=> Adenosyl cobinamide + H2O (R05226, EC 3.5.1.90). Catalysed by adenosylcobinamide hydrolase: FH039_07865.
- Nicotinate D-ribonucleotide <=> Nicotinate. Nicotinate D-ribonucleotide + Diphosphate + ADP + Orthophosphate <=> Nicotinate + 5-Phospho-alpha-D-ribose 1-diphosphate + ATP + H2O + H+ (R01724, EC 6.3.4.21). Catalysed by nicotinate phosphoribosyltransferase: FH039_10475.
- Nicotinate <=> Nicotinamide. Nicotinamide + H2O <=> Nicotinate + Ammonia (R01268, EC 3.5.1.19). Catalysed by nicotinamidase/pyrazinamidase: FH039_02555.
- Nicotinate D-ribonucleotide <=> Nicotinate D-ribonucleoside. Nicotinate D-ribonucleotide + H2O <=> Nicotinate D-ribonucleoside + Orthophosphate (R03346, EC 3.1.3.5). Catalysed by 5'/3'-nucleotidase: surE.
- NAD+ <=> NADP+. ATP + NAD+ <=> ADP + NADP+ (R00104, EC 2.7.1.23). Catalysed by NAD+ kinase: FH039_00600.
- NAD+ <=> Nicotinamide. NAD+ + Histone N6-acetyl-L-lysine + H2O <=> Nicotinamide + Histone-L-lysine + O-Acetyl-ADP-ribose + H+ (R10633, EC 2.3.1.286). Catalysed by NAD-dependent protein deacetylase/lipoamidase: FH039_07040.
- NAD+ <=> Nicotinamide. NAD+ + Protein N6-acetyl-L-lysine + H2O <=> Nicotinamide + Protein lysine + O-Acetyl-ADP-ribose + H+ (R10634, EC 2.3.1.286). Catalysed by NAD-dependent protein deacetylase/lipoamidase: FH039_07040.
- dGDP <=> dGTP. dGTP + Pyruvate <=> dGDP + Phosphoenolpyruvate (R01858, EC 2.7.1.40). Catalysed by pyruvate kinase: pyk.
- dCDP <=> dCMP. ATP + dCMP <=> ADP + dCDP (R01665, EC 2.7.4.25). Catalysed by CMP/dCMP kinase: FH039_02995.
- 4-Methyl-2-oxopentanoate <=> 3-Methylbutanoyl-CoA. 4-Methyl-2-oxopentanoate + CoA + 2 Oxidized ferredoxin <=> 3-Methylbutanoyl-CoA + CO2 + 2 Reduced ferredoxin + H+ (R08566, EC 1.2.7.7). Catalysed by 2-oxoisovalerate ferredoxin oxidoreductase alpha subunit: porA; 2-oxoisovalerate ferredoxin oxidoreductase beta subunit: FH039_11790; 2-oxoisovalerate ferredoxin oxidoreductase delta subunit: FH039_11780; 2-oxoisovalerate/pyruvate ferredoxin oxidoreductase gamma subunit: FH039_11775.
- Formate <=> CO2. Formate + NAD+ <=> H+ + CO2 + NADH (R00519, EC 1.17.1.9). Catalysed by formate dehydrogenase iron-sulfur subunit: FH039_05995.
- Formate <=> CO2. Formate + Coenzyme F420 <=> CO2 + Reduced coenzyme F420 (R10797, EC 1.17.98.3). Catalysed by formate dehydrogenase (coenzyme F420) alpha subunit: FH039_02070, FH039_05990.
- Indole <=> L-Tryptophan. L-Serine + Indole <=> L-Tryptophan + H2O (R00674, EC 4.2.1.20). Catalysed by tryptophan synthase beta chain: FH039_03415.
- O-Phospho-L-serine <=> L-Serine. ADP + L-Serine <=> AMP + O-Phospho-L-serine (R12342, EC 2.7.1.226). Catalysed by L-serine kinase (ADP): FH039_07335.
- Thymidine <=> dTMP. ATP + Thymidine <=> ADP + dTMP (R01567, EC 2.7.1.21). Catalysed by thymidine kinase: FH039_10275.
- dTTP <=> dTMP. dTTP + H2O <=> dTMP + Diphosphate (R11323, EC 3.6.1.-). Catalysed by nucleoside triphosphate pyrophosphatase: maf.
- Thymidine <=> dTMP. dTMP + H2O <=> Thymidine + Orthophosphate (R01569, EC 3.1.3.5). Catalysed by 5'/3'-nucleotidase: surE.
- Biotin <=> Biotinyl-5'-AMP. ATP + Biotin <=> Diphosphate + Biotinyl-5'-AMP (R01074, EC 6.3.4.15). Catalysed by BirA family transcriptional regulator, biotin operon repressor / biotin---[acetyl-CoA-carboxylase] ligase: FH039_06565, FH039_08150.
- Biotinyl-5'-AMP <=> Holo-[carboxylase]. Biotinyl-5'-AMP + Apo-[carboxylase] <=> AMP + Holo-[carboxylase] (R05145, EC 6.3.4.15). Catalysed by BirA family transcriptional regulator, biotin operon repressor / biotin---[acetyl-CoA-carboxylase] ligase: FH039_06565, FH039_08150.
- HCO3- <=> CO2. HCO3- + H+ <=> CO2 + H2O (R10092, EC 4.2.1.1). Catalysed by carbonic anhydrase: FH039_04830.
- Starch <=> Dextrin. Starch <=> Dextrin + Maltose (R02112, EC 3.2.1.133). Catalysed by cyclomaltodextrinase / maltogenic alpha-amylase / neopullulanase: FH039_01575, FH039_07515.
- Starch <=> Cyclomaltodextrin (R11260, EC 2.4.1.19). Catalysed by cyclomaltodextrin glucanotransferase: FH039_11610.
- Cyclomaltodextrin <=> Maltodextrin. Cyclomaltodextrin + H2O <=> Maltodextrin (R03122, EC 3.2.1.54). Catalysed by cyclomaltodextrinase / maltogenic alpha-amylase / neopullulanase: FH039_01575, FH039_07515.
- Maltodextrin <=> Maltose. Maltodextrin + H2O <=> Maltose (R11262, EC 3.2.1.133). Catalysed by cyclomaltodextrinase / maltogenic alpha-amylase / neopullulanase: FH039_01575, FH039_07515.
- Maltose <=> D-Glucose. Amylose + n D-Glucose <=> n Maltose (R05196, EC 2.4.1.25). Catalysed by 4-alpha-glucanotransferase: FH039_01100.
- S-Adenosyl-L-homocysteine <=> S-Inosyl-L-homocysteine. S-Adenosyl-L-homocysteine + H2O <=> S-Inosyl-L-homocysteine + Ammonia (R00193, EC 3.5.4.28). Catalysed by 5-methylthioadenosine/S-adenosylhomocysteine deaminase: FH039_00710, FH039_08250.
- Reduced FMN <=> Prenylated FMNH2. Dimethylallyl phosphate + Reduced FMN <=> Prenylated FMNH2 + Orthophosphate (R11225, EC 2.5.1.129). Catalysed by flavin prenyltransferase: FH039_07240.
- Molybdoenzyme molybdenum cofactor <=> Guanylyl molybdenum cofactor. Molybdoenzyme molybdenum cofactor + GTP <=> Guanylyl molybdenum cofactor + Diphosphate (R11581, EC 2.7.7.77). Catalysed by molybdenum cofactor guanylyltransferase: mobA (FH039_11810).
- 5-Oxoproline <=> L-Glutamate. ATP + 5-Oxoproline + 2 H2O <=> ADP + Orthophosphate + L-Glutamate (R00251, EC 3.5.2.9). Catalysed by 5-oxoprolinase (ATP-hydrolysing) subunit A: FH039_07285.
- Propanoate <=> Propanoyl-CoA. ATP + Propanoate + CoA <=> ADP + Orthophosphate + Propanoyl-CoA (R00920, EC 6.2.1.13). Catalysed by acetate---CoA ligase (ADP-forming) subunit alpha: FH039_00785, FH039_09300, FH039_09880, FH039_10830; acetate---CoA ligase (ADP-forming) subunit beta: FH039_04615, FH039_09305.
- myo-Inositol 4-phosphate <=> myo-Inositol. myo-Inositol 4-phosphate + H2O <=> myo-Inositol + Orthophosphate (R01186, EC 3.1.3.25). Catalysed by myo-inositol-1(or 4)-monophosphatase: FH039_07315.
- N1-(3-Aminopropyl)agmatine <=> Spermidine. N1-(3-Aminopropyl)agmatine + H2O <=> Spermidine + Urea (R10347, EC 3.5.3.24). Catalysed by N1-aminopropylagmatine ureohydrolase: speB.
- Creatinine <=> Creatine. Creatinine + H2O <=> Creatine (R01884, EC 3.5.2.10). Catalysed by creatinine amidohydrolase: FH039_10870.
- Lactose <=> alpha-D-Glucose + D-Galactose. Lactose + H2O <=> alpha-D-Glucose + D-Galactose (R01678, EC 3.2.1.23). Catalysed by beta-galactosidase: FH039_07565.
- sn-Glycerol 3-phosphate <=> Glycerone phosphate. sn-Glycerol 3-phosphate + FAD <=> Glycerone phosphate + FADH2 (R00848, EC 1.1.5.3). Catalysed by glycerol-3-phosphate dehydrogenase: FH039_04360.
- [Glycine cleavage system H]-N6-octanoyl-L-lysine <=> Dihydrolipoylprotein (R12691). Catalysed by lipoyl synthase: FH039_00505; lipoyl synthase: FH039_11220.
- D-Glucose 6-phosphate <=> D-Fructose 6-phosphate (R00771, EC 5.3.1.9). Catalysed by glucose-6-phosphate isomerase, archaeal: FH039_03965.
- D-Glucose 6-phosphate <=> 1D-myo-Inositol 3-phosphate (R07324, EC 5.5.1.4). Catalysed by myo-inositol-1-phosphate synthase: FH039_10360.
- Lactosylceramide <=> Glucosylceramide. Lactosylceramide + H2O <=> Glucosylceramide + D-Galactose (R03355, EC 3.2.1.23). Catalysed by beta-galactosidase: FH039_07565.
- L-Fuculose 1-phosphate <=> Glycerone phosphate. L-Fuculose 1-phosphate <=> Glycerone phosphate + (S)-Lactaldehyde (R02262, EC 4.1.2.17). Catalysed by L-fuculose-phosphate aldolase: FH039_00060.
- L-Asparagine <=> L-Aspartate. L-Asparagine + H2O <=> L-Aspartate + Ammonia (R00485, EC 3.5.1.1). Catalysed by L-asparaginase / beta-aspartyl-peptidase: FH039_11230.
- L-Asparagine <=> L-Aspartate. ATP + L-Aspartate + L-Glutamine + H2O <=> AMP + Diphosphate + L-Asparagine + L-Glutamate (R00578, EC 6.3.5.4). Catalysed by asparagine synthase (glutamine-hydrolysing): FH039_01865, asnB (FH039_09950).
- ITP <=> IMP. ITP + H2O <=> IMP + Diphosphate (R00720, EC 3.6.1.66). Catalysed by XTP/dITP diphosphohydrolase: FH039_00515.
- ITP <=> IDP. ATP + IDP <=> ADP + ITP (R00722, EC 2.7.4.6). Catalysed by nucleoside-diphosphate kinase: FH039_08400.
- Dolichyl phosphate D-mannose <=> GDP-mannose + Dolichyl phosphate. GDP-mannose + Dolichyl phosphate <=> GDP + Dolichyl phosphate D-mannose (R01009, EC 2.4.1.83). Catalysed by dolichol-phosphate mannosyltransferase: FH039_03730.
- Cob(I)alamin <=> Cobamide coenzyme. ATP + Cob(I)alamin <=> Triphosphate + Cobamide coenzyme (R01492, EC 2.5.1.17). Catalysed by cob(I)alamin adenosyltransferase: FH039_07450; cob(I)alamin adenosyltransferase: cobO.
- Deoxycytidine <=> dCMP. dCMP + H2O <=> Deoxycytidine + Orthophosphate (R01664, EC 3.1.3.5). Catalysed by 5'/3'-nucleotidase: surE.
- (R)-S-Lactoylglutathione <=> (R)-Lactate. (R)-S-Lactoylglutathione + H2O <=> Glutathione + (R)-Lactate (R01736, EC 3.1.2.6). Catalysed by hydroxyacylglutathione hydrolase: FH039_09110.
- O-Acetyl-L-homoserine <=> L-Homocysteine. O-Acetyl-L-homoserine + Thiosulfate + Thioredoxin + H+ <=> L-Homocysteine + Sulfite + Thioredoxin disulfide + Acetate (R02026). Catalysed by cystathionine gamma-synthase: FH039_03380.
- Nicotinamide-beta-riboside <=> Nicotinamide D-ribonucleotide. Nicotinamide D-ribonucleotide + H2O <=> Nicotinamide-beta-riboside + Orthophosphate (R02323, EC 3.1.3.5). Catalysed by 5'/3'-nucleotidase: surE.
- Nicotinamide D-ribonucleotide <=> NAD+. ATP + Nicotinamide D-ribonucleotide <=> Diphosphate + NAD+ (R00137, EC 2.7.7.1). Catalysed by nicotinamide-nucleotide adenylyltransferase: FH039_09535.
- Deoxyuridine <=> dUMP. ATP + Deoxyuridine <=> ADP + dUMP (R02099, EC 2.7.1.21). Catalysed by thymidine kinase: FH039_10275.
- Deoxyuridine <=> dUMP. dUMP + H2O <=> Deoxyuridine + Orthophosphate (R02102, EC 3.1.3.5). Catalysed by 5'/3'-nucleotidase: surE.
- Deoxyuridine <=> Uracil. Deoxyuridine + Orthophosphate <=> Uracil + 2-Deoxy-D-ribose 1-phosphate (R02484, EC 2.4.2.3). Catalysed by uridine phosphorylase: udp.
- beta-D-Fructose 6-phosphate <=> alpha-D-Glucose 6-phosphate. alpha-D-Glucose 6-phosphate <=> beta-D-Fructose 6-phosphate (R02740, EC 5.3.1.9). Catalysed by glucose-6-phosphate isomerase, archaeal: FH039_03965.
- 2-Deoxy-D-ribose 1-phosphate <=> 2-Deoxy-D-ribose 5-phosphate (R02749, EC 5.4.2.7). Catalysed by phosphopentomutase: glmM.
- 2-Deoxy-D-ribose 5-phosphate <=> D-Glyceraldehyde 3-phosphate. 2-Deoxy-D-ribose 5-phosphate <=> D-Glyceraldehyde 3-phosphate + Acetaldehyde (R01066, EC 4.1.2.4). Catalysed by deoxyribose-phosphate aldolase: deoC (FH039_00480).
- 3-Oxoacyl-[acyl-carrier protein] <=> (3R)-3-Hydroxyacyl-[acyl-carrier protein]. (3R)-3-Hydroxyacyl-[acyl-carrier protein] + NADP+ <=> 3-Oxoacyl-[acyl-carrier protein] + NADPH + H+ (R02767, EC 1.1.1.100). Catalysed by 3-oxoacyl-[acyl-carrier protein] reductase: FH039_07935.
- XTP <=> Xanthosine 5'-phosphate. XTP + H2O <=> Xanthosine 5'-phosphate + Diphosphate (R02720, EC 3.6.1.66). Catalysed by XTP/dITP diphosphohydrolase: FH039_00515.
- Reduced coenzyme F420 <=> Coenzyme F420. Coenzyme F420 + Hydrogen <=> Reduced coenzyme F420 (R03025, EC 1.12.98.1). Catalysed by coenzyme F420 hydrogenase subunit beta: FH039_06100; coenzyme F420 hydrogenase subunit gamma: FH039_06095.
- O-Acetyl-L-homoserine <=> L-Cystathionine. O-Acetyl-L-homoserine + L-Cysteine <=> L-Cystathionine + Acetate (R03217, EC 2.5.1.48). Catalysed by cystathionine gamma-synthase: FH039_03380.
- 3'-AMP <=> Adenosine. 3'-AMP + H2O <=> Adenosine + Orthophosphate (R01562, EC 3.1.3.6). Catalysed by 5'/3'-nucleotidase: surE.
- 3'-UMP <=> Uridine. 3'-UMP + H2O <=> Uridine + Orthophosphate (R01877, EC 3.1.3.6). Catalysed by 5'/3'-nucleotidase: surE.
- Carbamate <=> Carbamoyl phosphate. ATP + Carbamate <=> ADP + Carbamoyl phosphate (R01395, EC 2.7.2.2). Catalysed by carbamate kinase: arcC.
- L-Selenocysteine <=> L-Alanine + Hydrogen selenide. L-Selenocysteine + Reduced acceptor <=> Hydrogen selenide + L-Alanine + Acceptor (R03599, EC 4.4.1.16). Catalysed by cysteine desulfurase / selenocysteine lyase: FH039_03850.
- Glutaminyl-tRNA <=> L-Glutamyl-tRNA(Gln). Glutaminyl-tRNA + L-Glutamate + Orthophosphate + ADP <=> L-Glutamyl-tRNA(Gln) + L-Glutamine + ATP + H2O (R03905, EC 6.3.5.7). Catalysed by glutamyl-tRNA(Gln) amidotransferase subunit E: gatE (FH039_05050); glutamyl-tRNA(Gln) amidotransferase subunit D: gatD (FH039_05055).
- 3'-CMP <=> Cytidine. 3'-CMP + H2O <=> Cytidine + Orthophosphate (R02370, EC 3.1.3.6). Catalysed by 5'/3'-nucleotidase: surE.
- L-Selenocysteine <=> L-Selenocystathionine. O-Phosphorylhomoserine + L-Selenocysteine <=> L-Selenocystathionine + Orthophosphate (R04944, EC 2.5.1.48). Catalysed by cystathionine gamma-synthase: FH039_03380.
- Selenohomocysteine <=> L-Selenomethionine. Selenohomocysteine + 5-Methyltetrahydropteroyltri-L-glutamate <=> L-Selenomethionine + Tetrahydropteroyltri-L-glutamate (R09365, EC 2.1.1.14). Catalysed by 5-methyltetrahydropteroyltriglutamate--homocysteine methyltransferase: FH039_03390, FH039_03395.
- L-Selenomethionine <=> Selenomethionyl-tRNA(Met). ATP + L-Selenomethionine + tRNA(Met) <=> AMP + Diphosphate + Selenomethionyl-tRNA(Met) (R04773, EC 6.1.1.10). Catalysed by methionyl-tRNA synthetase: metG (FH039_06245).
- L-Selenocysteine <=> L-Selenocystathionine. O-Succinyl-L-homoserine + L-Selenocysteine <=> L-Selenocystathionine + Succinate (R04946, EC 2.5.1.48). Catalysed by cystathionine gamma-synthase: FH039_03380.
- Guanosine 3'-phosphate <=> Guanosine. Guanosine 3'-phosphate + H2O <=> Guanosine + Orthophosphate (R02148, EC 3.1.3.6). Catalysed by 5'/3'-nucleotidase: surE.
- (R)-Lipoate <=> Lipoyl-AMP. ATP + (R)-Lipoate <=> Diphosphate + Lipoyl-AMP (R07770, EC 6.3.1.20). Catalysed by lipoate---protein ligase: FH039_00100, FH039_05750.
- (R)-Lipoate <=> Enzyme N6-(lipoyl)lysine. ATP + (R)-Lipoate + [Lipoyl-carrier protein]-L-lysine <=> Protein N6-(lipoyl)lysine + AMP + Diphosphate (R11143, EC 6.3.1.20). Catalysed by lipoate---protein ligase: FH039_00100, FH039_05750.
- (R)-Lipoate <=> Lipoylprotein. ATP + (R)-Lipoate + Glycine cleavage system H <=> Lipoylprotein + AMP + Diphosphate (R12433, EC 6.3.1.20). Catalysed by lipoate---protein ligase: FH039_00100, FH039_05750.
- Dihydrolipoate <=> Dihydrolipoyl-AMP. ATP + Dihydrolipoate <=> Dihydrolipoyl-AMP + Diphosphate (R12434). Catalysed by lipoate---protein ligase: FH039_00100, FH039_05750.

Other genes on the map
- FH039_01310: V-type ATP synthase subunit H [K02107]
- FH039_01325: V-type ATP synthase subunit E [K02121]
- FH039_01335: V-type ATP synthase subunit F [K02122]
- FH039_01315: V-type ATP synthase subunit I [K02123]
- FH039_01320: V-type ATP synthase subunit K [K02124]

Modules complete in this genome
- Serine biosynthesis, glycerate-3P => serine (M00020)
- C10-C20 isoprenoid biosynthesis, bacteria (M00364)
- C10-C20 isoprenoid biosynthesis, archaea (M00365)
- De novo purine biosynthesis, PRPP + glutamine => IMP (M00048)
- Adenine ribonucleotide biosynthesis, IMP => ADP,ATP (M00049)
- Pyrimidine ribonucleotide biosynthesis, UMP => UDP/UTP,CDP/CTP (M00052)
- Polyamine biosynthesis, arginine => agmatine => putrescine => spermidine (M00133)
- Glycolysis, core module involving three-carbon compounds (M00002)
- Gluconeogenesis, oxaloacetate => fructose-6P (M00003)
- Glycolysis (Embden-Meyerhof pathway), glucose => pyruvate (M00001)
- Threonine biosynthesis, aspartate => homoserine => threonine (M00018)
- V/A-type ATPase, prokaryotes (M00159)
- Pentose phosphate pathway, archaea, fructose-6P => ribose-5P (M00580)
- Pyruvate oxidation, pyruvate => acetyl-CoA (M00307)
- C5 isoprenoid biosynthesis, mevalonate pathway, archaea (M00849)
- Molybdenum cofactor biosynthesis, GTP => molybdenum cofactor (M00880)
- Coenzyme A biosynthesis, archaea, 2-oxoisovalerate => 4-phosphopantoate => CoA (M00914)
- Pentose bisphosphate pathway (nucleoside degradation), archaea, nucleoside/NMP => 3-PGA/glycerone phosphate (M00968)
- Pyridoxal phosphate biosynthesis, R5P + glyceraldehyde-3P + glutamine => pyridoxal-P (M00916)
- Thiamine biosynthesis, archaea, AIR (+ NAD+) => TMP/TPP (M00896)
- UDP-ManNAcA biosynthesis, UDP-GlcNAc => UDP-ManNAcA (M01014)
- GDP-Man biosynthesis, Fru-6P => GDP-Man (M01000)
- Sulfur reduction, sulfur => sulfide (M00986)

Related pathways
- Glycolysis / Gluconeogenesis; Citrate cycle (TCA cycle); Pentose phosphate pathway; Pentose and glucuronate interconversions; Fructose and mannose metabolism; Galactose metabolism; Fatty acid biosynthesis; Fatty acid degradation; Oxidative phosphorylation; Arginine biosynthesis; Purine metabolism; Pyrimidine metabolism; Alanine, aspartate and glutamate metabolism; Glycine, serine and threonine metabolism; Monobactam biosynthesis; Cysteine and methionine metabolism; Valine, leucine and isoleucine degradation; Valine, leucine and isoleucine biosynthesis; Lysine biosynthesis; Arginine and proline metabolism; Tyrosine metabolism; Phenylalanine metabolism; Benzoate degradation; Phenylalanine, tyrosine and tryptophan biosynthesis; Novobiocin biosynthesis; beta-Alanine metabolism; Selenocompound metabolism; Cyanoamino acid metabolism; D-Amino acid metabolism; Glutathione metabolism; Starch and sucrose metabolism; Other glycan degradation; Amino sugar and nucleotide sugar metabolism; Streptomycin biosynthesis; Polyketide sugar unit biosynthesis; Exopolysaccharide biosynthesis; Teichoic acid biosynthesis; Inositol phosphate metabolism; Glycerophospholipid metabolism; Pyruvate metabolism; Aminobenzoate degradation; Glyoxylate and dicarboxylate metabolism; Nitrotoluene degradation; Propanoate metabolism; Butanoate metabolism; One carbon pool by folate; Methane metabolism; Carbon fixation by Calvin cycle; Other carbon fixation pathways; Thiamine metabolism; Riboflavin metabolism; Vitamin B6 metabolism; Nicotinate and nicotinamide metabolism; Pantothenate and CoA biosynthesis; Biotin metabolism; Lipoic acid metabolism; Folate biosynthesis; Porphyrin metabolism; Terpenoid backbone biosynthesis; Nitrogen metabolism; Sulfur metabolism
